Vitamin B2 metabolism in Mus musculus
Subsystem of Mus musculus (alejandrocs98/masters-thesis), a genome-scale metabolic model of Mus musculus. It holds 9 reactions and 10 genes.

1. FAD diphosphatase, EC 3.6.1.18, 3.6.1.9
   Flavin Adenine Dinucleotide Oxidized + Water -> Adenosine Monophosphate + Flavin Mononucleotide + 2 Proton  (cytoplasm)
   Genes: Enpp1 or Enpp3

2. Acid phosphatase (FMN), EC 3.1.3.102, 3.1.3.2
   Flavin Mononucleotide + Water -> Orthophosphate + Riboflavin  (cytoplasm)
   Genes: Acp1 or Acp3 or Acp6 or Acp5

3. Riboflavin kinase, EC 2.7.1.26
   Adenosine Triphosphate + Riboflavin -> Adenosine Diphosphate + Flavin Mononucleotide + Proton  (cytoplasm)
   Genes: Rfk

4. FMN adenylyltransferase, EC 2.7.7.2
   Adenosine Triphosphate + Flavin Mononucleotide + Proton -> Flavin Adenine Dinucleotide Oxidized + Diphosphate  (cytoplasm)
   Genes: Flad1

5. FAD reductase, EC 1.5.1.36, 1.5.1.37, 1.5.1.45
   Flavin Adenine Dinucleotide Oxidized + Proton + Nicotinamide Adenine Dinucleotide - Reduced -> Flavin Adenine Dinucleotide Reduced + Nicotinamide Adenine Dinucleotide  (cytoplasm)

6. FAD diphosphatase, EC 3.6.1.18, 3.6.1.9
   Flavin Adenine Dinucleotide Oxidized + Water -> Adenosine Monophosphate + Flavin Mononucleotide + 2 Proton  (extracellular)
   Genes: Enpp1

7. Ferroxidase, EC 1.16.3.1
   4 Iron (Fe2+) + 4 Proton + Oxygen -> 4 Iron (Fe3+) + 2 Water  (cytoplasm)
   Genes: Heph

8. Nicotinamide ribonucleotide phosphohydrolase, EC 3.1.3.-, 3.1.3.5
   Water + Nicotinamide Ribotide -> Orthophosphate + N-Ribosylnicotinamide  (cytoplasm)

9. FAD reductase, EC 1.5.1.30, 1.5.1.45
   Flavin Adenine Dinucleotide Oxidized + Proton + Nicotinamide Adenine Dinucleotide Phosphate - Reduced -> Flavin Adenine Dinucleotide Reduced + Nicotinamide Adenine Dinucleotide Phosphate  (cytoplasm)
   Genes: Blvrb

Genes: Acp1, Acp3, Acp6, Acp5, Enpp1, Enpp3, Heph, Flad1, Rfk, Blvrb